Cell Envelope Biosynthesis in an organism or community that the file does not name
Subsystem of NT5006 (franciscozorrilla/melanie_screen_GEMs), a genome-scale metabolic model of an organism or community that the file does not name. It holds 98 reactions and 42 genes.
The model file names no subsystems; reactions are grouped by the subsystem or pathway that their identifiers have in BiGG, VMH, KEGG or MetaCyc, so a group may be only a fragment of its pathway.

1. 3-oxoacyl-[acyl-carrier-protein] reductase (n-C4:0) (3OAR40), EC 1.1.1.100
   Acetoacetyl-ACP + H+ + NADPH ⇌ (3R)-3-Hydroxyacyl-[acyl-carrier protein] + NADP+  (cytosol)
   Genes: NZ_CP068170_1_2133 or NZ_CP068170_1_2195 or NZ_CP068170_1_912

2. 3-hydroxyacyl-[acyl-carrier-protein] dehydratase (n-C4:0) (3HAD40), EC 4.2.1.58
   (3R)-3-Hydroxyacyl-[acyl-carrier protein] → But-2-enoyl-[acyl-carrier protein] + H2O  (cytosol)
   Genes: NZ_CP068170_1_2193

3. Enoyl-[acyl-carrier-protein] reductase (NADH) (n-C4:0) (EAR40x), EC 2.3.1.-
   But-2-enoyl-[acyl-carrier protein] + H+ + NADH → Butyryl-ACP (n-C4:0ACP) + NAD+  (cytosol)
   Genes: NZ_CP068170_1_2198

4. 3-oxoacyl-[acyl-carrier-protein] synthase (n-C6:0) (3OAS60), EC 2.3.1.86
   Butyryl-ACP (n-C4:0ACP) + H+ + Malonyl-[acyl-carrier protein] → 3-Oxohexanoyl-[acyl-carrier protein] + Acyl carrier protein + CO2  (cytosol)
   Genes: NZ_CP068170_1_2194

5. 3-oxoacyl-[acyl-carrier-protein] reductase (n-C6:0) (3OAR60), EC 2.3.1.86
   3-Oxohexanoyl-[acyl-carrier protein] + H+ + NADPH ⇌ (R)-3-Hydroxyhexanoyl-[acyl-carrier protein] + NADP+  (cytosol)
   Genes: NZ_CP068170_1_2133 or NZ_CP068170_1_2195 or NZ_CP068170_1_912

6. 3-hydroxyacyl-[acyl-carrier-protein] dehydratase (n-C6:0) (3HAD60), EC 4.2.1.59
   (R)-3-Hydroxyhexanoyl-[acyl-carrier protein] → H2O + Trans-Hex-2-enoyl-[acyl-carrier protein]  (cytosol)
   Genes: NZ_CP068170_1_2193

7. Enoyl-[acyl-carrier-protein] reductase (NADH) (n-C6:0) (EAR60x), EC 2.3.1.-
   H+ + NADH + Trans-Hex-2-enoyl-[acyl-carrier protein] → Hexanoyl-ACP (n-C6:0ACP) + NAD+  (cytosol)
   Genes: NZ_CP068170_1_2198

8. 3-oxoacyl-[acyl-carrier-protein] synthase (n-C8:0) (3OAS80), EC 2.3.1.86
   H+ + Hexanoyl-ACP (n-C6:0ACP) + Malonyl-[acyl-carrier protein] → 3-Oxooctanoyl-[acyl-carrier protein] + Acyl carrier protein + CO2  (cytosol)
   Genes: NZ_CP068170_1_2194

9. 3-oxoacyl-[acyl-carrier-protein] reductase (n-C8:0) (3OAR80), EC 2.3.1.86
   3-Oxooctanoyl-[acyl-carrier protein] + H+ + NADPH ⇌ (R)-3-Hydroxyoctanoyl-[acyl-carrier protein] + NADP+  (cytosol)
   Genes: NZ_CP068170_1_2133 or NZ_CP068170_1_2195 or NZ_CP068170_1_912

10. 3-hydroxyacyl-[acyl-carrier-protein] dehydratase (n-C8:0) (3HAD80), EC 4.2.1.59
   (R)-3-Hydroxyoctanoyl-[acyl-carrier protein] → H2O + Trans-Oct-2-enoyl-[acyl-carrier protein]  (cytosol)
   Genes: NZ_CP068170_1_2193

11. Enoyl-[acyl-carrier-protein] reductase (NADH) (n-C8:0) (EAR80x), EC 2.3.1.-
   H+ + NADH + Trans-Oct-2-enoyl-[acyl-carrier protein] → NAD+ + Octanoyl-ACP (n-C8:0ACP)  (cytosol)
   Genes: NZ_CP068170_1_2198

12. 3-oxoacyl-[acyl-carrier-protein] synthase (n-C10:0) (3OAS100), EC 2.3.1.86
   H+ + Malonyl-[acyl-carrier protein] + Octanoyl-ACP (n-C8:0ACP) → 3-Oxodecanoyl-[acyl-carrier protein] + Acyl carrier protein + CO2  (cytosol)
   Genes: NZ_CP068170_1_2194

13. 3-oxoacyl-[acyl-carrier-protein] reductase (n-C10:0) (3OAR100), EC 2.3.1.86
   3-Oxodecanoyl-[acyl-carrier protein] + H+ + NADPH ⇌ (R)-3-Hydroxydecanoyl-[acyl-carrier protein] + NADP+  (cytosol)
   Genes: NZ_CP068170_1_2133 or NZ_CP068170_1_2195 or NZ_CP068170_1_912

14. 3-hydroxyacyl-[acyl-carrier-protein] dehydratase (n-C10:0) (3HAD100), EC 4.2.1.59
   (R)-3-Hydroxydecanoyl-[acyl-carrier protein] → H2O + Trans-Dec-2-enoyl-[acyl-carrier protein]  (cytosol)
   Genes: NZ_CP068170_1_2193

15. Enoyl-[acyl-carrier-protein] reductase (NADH) (n-C10:0) (EAR100x), EC 2.3.1.-
   H+ + NADH + Trans-Dec-2-enoyl-[acyl-carrier protein] → Decanoyl-ACP (n-C10:0ACP) + NAD+  (cytosol)
   Genes: NZ_CP068170_1_2198

16. 3-oxoacyl-[acyl-carrier-protein] synthase (n-C12:0) (3OAS120), EC 2.3.1.86
   Decanoyl-ACP (n-C10:0ACP) + H+ + Malonyl-[acyl-carrier protein] → 3-Oxododecanoyl-[acyl-carrier protein] + Acyl carrier protein + CO2  (cytosol)
   Genes: NZ_CP068170_1_2194

17. 3-oxoacyl-[acyl-carrier-protein] reductase (n-C12:0) (3OAR120), EC 2.3.1.86
   3-Oxododecanoyl-[acyl-carrier protein] + H+ + NADPH ⇌ (R)-3-Hydroxydodecanoyl-[acyl-carrier protein] + NADP+  (cytosol)
   Genes: NZ_CP068170_1_2133 or NZ_CP068170_1_2195 or NZ_CP068170_1_912

18. 3-hydroxyacyl-[acyl-carrier-protein] dehydratase (n-C12:0) (3HAD120), EC 4.2.1.59
   (R)-3-Hydroxydodecanoyl-[acyl-carrier protein] → H2O + Trans-Dodec-2-enoyl-[acyl-carrier protein]  (cytosol)
   Genes: NZ_CP068170_1_2193

19. Enoyl-[acyl-carrier-protein] reductase (NADH) (n-C12:0) (EAR120x), EC 2.3.1.-
   H+ + NADH + Trans-Dodec-2-enoyl-[acyl-carrier protein] → Dodecanoyl-ACP (n-C12:0ACP) + NAD+  (cytosol)
   Genes: NZ_CP068170_1_2198

20. 3-oxoacyl-[acyl-carrier-protein] synthase (n-C14:0) (3OAS140), EC 2.3.1.86
   Dodecanoyl-ACP (n-C12:0ACP) + H+ + Malonyl-[acyl-carrier protein] → 3-Oxotetradecanoyl-[acyl-carrier protein] + Acyl carrier protein + CO2  (cytosol)
   Genes: NZ_CP068170_1_2194

21. 3-oxoacyl-[acyl-carrier-protein] reductase (n-C14:0) (3OAR140), EC 2.3.1.86
   3-Oxotetradecanoyl-[acyl-carrier protein] + H+ + NADPH ⇌ (R)-3-Hydroxytetradecanoyl-[acyl-carrier protein] + NADP+  (cytosol)
   Genes: NZ_CP068170_1_2133 or NZ_CP068170_1_2195 or NZ_CP068170_1_912

22. 3-hydroxyacyl-[acyl-carrier-protein] dehydratase (n-C14:0) (3HAD140), EC 4.2.1.59
   (R)-3-Hydroxytetradecanoyl-[acyl-carrier protein] → H2O + Trans-Tetradec-2-enoyl-[acyl-carrier protein]  (cytosol)
   Genes: NZ_CP068170_1_2193

23. Enoyl-[acyl-carrier-protein] reductase (NADH) (n-C14:0) (EAR140x), EC 2.3.1.-
   H+ + NADH + Trans-Tetradec-2-enoyl-[acyl-carrier protein] → Myristoyl-ACP (n-C14:0ACP) + NAD+  (cytosol)
   Genes: NZ_CP068170_1_2198

24. 3-oxoacyl-[acyl-carrier-protein] synthase (n-C16:0) (3OAS160), EC 2.3.1.86
   H+ + Malonyl-[acyl-carrier protein] + Myristoyl-ACP (n-C14:0ACP) → 3-Oxohexadecanoyl-[acyl-carrier protein] + Acyl carrier protein + CO2  (cytosol)
   Genes: NZ_CP068170_1_2194

25. 3-oxoacyl-[acyl-carrier-protein] reductase (n-C16:0) (3OAR160), EC 2.3.1.86
   3-Oxohexadecanoyl-[acyl-carrier protein] + H+ + NADPH ⇌ R-3-hydroxypalmitoyl-[acyl-carrier protein] + NADP+  (cytosol)
   Genes: NZ_CP068170_1_2133 or NZ_CP068170_1_2195 or NZ_CP068170_1_912

26. 3-hydroxyacyl-[acyl-carrier-protein] dehydratase (n-C16:0) (3HAD160), EC 4.2.1.59
   R-3-hydroxypalmitoyl-[acyl-carrier protein] → H2O + Trans-Hexadec-2-enoyl-[acyl-carrier protein]  (cytosol)
   Genes: NZ_CP068170_1_2193

27. Enoyl-[acyl-carrier-protein] reductase (NADH) (n-C16:0) (EAR160x), EC 1.3.1.9
   H+ + NADH + Trans-Hexadec-2-enoyl-[acyl-carrier protein] → NAD+ + Palmitoyl-ACP (n-C16:0ACP)  (cytosol)
   Genes: NZ_CP068170_1_2198

28. 3-oxoacyl-[acyl-carrier-protein] synthase (n-C18:0) (3OAS180), EC 2.3.1.41
   H+ + Malonyl-[acyl-carrier protein] + Palmitoyl-ACP (n-C16:0ACP) → 3-Oxooctadecanoyl-[acyl-carrier protein] + Acyl carrier protein + CO2  (cytosol)
   Genes: NZ_CP068170_1_2194

29. 3-oxoacyl-[acyl-carrier-protein] reductase (n-C18:0) (3OAR180), EC 1.1.1.100
   3-Oxooctadecanoyl-[acyl-carrier protein] + H+ + NADPH ⇌ (R)-3-Hydroxyoctadecanoyl-[acyl-carrier protein] + NADP+  (cytosol)
   Genes: NZ_CP068170_1_2133 or NZ_CP068170_1_2195 or NZ_CP068170_1_912

30. 3-hydroxyacyl-[acyl-carrier-protein] dehydratase (n-C18:0) (3HAD180), EC 4.2.1.61
   (R)-3-Hydroxyoctadecanoyl-[acyl-carrier protein] → H2O + Trans-octadec-2-enoyl-[acyl-carrier protein]  (cytosol)
   Genes: NZ_CP068170_1_2193

31. Enoyl-[acyl-carrier-protein] reductase (NADH) (n-C18:0) (EAR180x), EC 1.3.1.9
   H+ + NADH + Trans-octadec-2-enoyl-[acyl-carrier protein] → NAD+ + Octadecanoyl-ACP (n-C18:0ACP)  (cytosol)
   Genes: NZ_CP068170_1_2198

32. Acyl-[acyl-carrier-protein] synthetase (n-C14:0) (AACPS1), EC 6.2.1.20
   Acyl carrier protein + ATP + Tetradecanoate (n-C14:0) → AMP + Myristoyl-ACP (n-C14:0ACP) + Diphosphate  (cytosol)
   Genes: NZ_CP068170_1_2205

33. Acyl-[acyl-carrier-protein] synthetase  (n-C14:1) (AACPS2), EC 6.2.1.20
   Acyl carrier protein + ATP + Tetradecenoate (n-C14:1) → AMP + Diphosphate + Cis-tetradec-7-enoyl-[acyl-carrier protein] (n-C14:1)  (cytosol)
   Genes: NZ_CP068170_1_2205

34. 3-oxoacyl-[acyl-carrier-protein] synthase (n-C16:1) (3OAS161), EC 2.3.1.41
   H+ + Malonyl-[acyl-carrier protein] + Cis-tetradec-7-enoyl-[acyl-carrier protein] (n-C14:1) → 3-oxo-cis-palm-9-eoyl-[acyl-carrier protein] + Acyl carrier protein + CO2  (cytosol)
   Genes: NZ_CP068170_1_2194

35. 3-oxoacyl-[acyl-carrier-protein] reductase (n-C16:1) (3OAR161), EC 1.1.1.100
   3-oxo-cis-palm-9-eoyl-[acyl-carrier protein] + H+ + NADPH → (R)-3-hydroxy-cis-palm-9-eoyl-[acyl-carrier protein] + NADP+  (cytosol)
   Genes: NZ_CP068170_1_2133 or NZ_CP068170_1_2195 or NZ_CP068170_1_912

36. 3-hydroxyacyl-[acyl-carrier-protein] dehydratase (n-C16:1) (3HAD161), EC 4.2.1.61
   (R)-3-hydroxy-cis-palm-9-eoyl-[acyl-carrier protein] → H2O + Trans-3-cis-9-palmitoleoyl-[acyl-carrier protein]  (cytosol)
   Genes: NZ_CP068170_1_2193

37. Enoyl-[acyl-carrier-protein] reductase (NADH) (n-C16:1) (EAR161x), EC 1.3.1.9
   H+ + NADH + Trans-3-cis-9-palmitoleoyl-[acyl-carrier protein] → Cis-hexadec-9-enoyl-[acyl-carrier protein] (n-C16:1) + NAD+  (cytosol)
   Genes: NZ_CP068170_1_2198

38. 3-oxoacyl-[acyl-carrier-protein] synthase (n-C18:1) (3OAS181), EC 2.3.1.179
   H+ + Cis-hexadec-9-enoyl-[acyl-carrier protein] (n-C16:1) + Malonyl-[acyl-carrier protein] → 3-oxo-cis-vacc-11-enoyl-[acyl-carrier protein] + Acyl carrier protein + CO2  (cytosol)
   Genes: NZ_CP068170_1_2194

39. 3-oxoacyl-[acyl-carrier-protein] reductase (n-C18:1) (3OAR181), EC 1.1.1.100
   3-oxo-cis-vacc-11-enoyl-[acyl-carrier protein] + H+ + NADPH → (R)-3-hydroxy-cis-vacc-11-enoyl-[acyl-carrier protein] + NADP+  (cytosol)
   Genes: NZ_CP068170_1_2133 or NZ_CP068170_1_2195 or NZ_CP068170_1_912

40. 3-hydroxyacyl-[acyl-carrier-protein] dehydratase (n-C18:1) (3HAD181), EC 4.2.1.61
   (R)-3-hydroxy-cis-vacc-11-enoyl-[acyl-carrier protein] → H2O + Trans-3-cis-11-vacceoyl-[acyl-carrier protein]  (cytosol)
   Genes: NZ_CP068170_1_2193

41. Enoyl-[acyl-carrier-protein] reductase (NADH) (n-C18:1) (EAR181x), EC 1.3.1.9
   H+ + NADH + Trans-3-cis-11-vacceoyl-[acyl-carrier protein] → NAD+ + Cis-octadec-11-enoyl-[acyl-carrier protein] (n-C18:1)  (cytosol)
   Genes: NZ_CP068170_1_2198

42. Acyl-[acyl-carrier-protein] synthetase  (n-C16:0) (AACPS3), EC 6.2.1.20
   Acyl carrier protein + ATP + Hexadecanoate (n-C16:0) → AMP + Palmitoyl-ACP (n-C16:0ACP) + Diphosphate  (cytosol)
   Genes: NZ_CP068170_1_2205

43. Acyl-[acyl-carrier-protein] synthetase  (n-C16:1) (AACPS4)
   Acyl carrier protein + ATP + Hexadecenoate (n-C16:1) → AMP + Cis-hexadec-9-enoyl-[acyl-carrier protein] (n-C16:1) + Diphosphate  (cytosol)
   Genes: NZ_CP068170_1_2205

44. Acyl-[acyl-carrier-protein] synthetase  (n-C18:1) (AACPS5)
   Acyl carrier protein + ATP + Octadecenoate (n-C18:1) → AMP + Cis-octadec-11-enoyl-[acyl-carrier protein] (n-C18:1) + Diphosphate  (cytosol)
   Genes: NZ_CP068170_1_2205

45. Acyl-[acyl-carrier-protein] synthetase  (n-C18:0) (AACPS6), EC 6.2.1.20
   Acyl carrier protein + ATP + Octadecanoate (n-C18:0) → AMP + Octadecanoyl-ACP (n-C18:0ACP) + Diphosphate  (cytosol)
   Genes: NZ_CP068170_1_2205

46. Acyl-[acyl-carrier-protein] synthetase  (n-C12:0) (AACPS7), EC 6.2.1.
   Acyl carrier protein + ATP + Dodecanoate (n-C12:0) → AMP + Dodecanoyl-ACP (n-C12:0ACP) + Diphosphate  (cytosol)
   Genes: NZ_CP068170_1_2205

47. Acyl-[acyl-carrier-protein] synthetase  (n-C10:0) (AACPS8), EC 6.2.1.20
   Acyl carrier protein + ATP + Decanoate (n-C10:0) → AMP + Decanoyl-ACP (n-C10:0ACP) + Diphosphate  (cytosol)
   Genes: NZ_CP068170_1_2205

48. Fatty-acyl-ACP hydrolase (FA100ACPHi), EC 3.1.2.21
   Decanoyl-ACP (n-C10:0ACP) + H2O → Acyl carrier protein + Decanoate (n-C10:0) + H+  (cytosol)

49. Acyl-[acyl-carrier-protein] synthetase  (n-C8:0) (AACPS9), EC 6.2.1.
   Acyl carrier protein + ATP + Octanoate (n-C8:0) → AMP + Octanoyl-ACP (n-C8:0ACP) + Diphosphate  (cytosol)
   Genes: NZ_CP068170_1_2205

50. Fatty-acyl-ACP hydrolase (FA80ACPHi), EC 3.1.2.21
   H2O + Octanoyl-ACP (n-C8:0ACP) → Acyl carrier protein + H+ + Octanoate (n-C8:0)  (cytosol)

51. Trans-2-decenoyl-ACP isomerase (T2DECAI)
   Trans-Dec-2-enoyl-[acyl-carrier protein] ⇌ Cis-dec-3-enoyl-[acyl-carrier protein] (n-C10:1)  (cytosol)

52. 3-oxoacyl-[acyl-carrier-protein] synthase (n-C12:1) (3OAS121), EC 2.3.1.41
   Cis-dec-3-enoyl-[acyl-carrier protein] (n-C10:1) + H+ + Malonyl-[acyl-carrier protein] → 3-oxo-cis-dodec-5-enoyl-[acyl-carrier protein] + Acyl carrier protein + CO2  (cytosol)
   Genes: NZ_CP068170_1_2194

53. 3-oxoacyl-[acyl-carrier-protein] reductase (n-C12:1) (3OAR121), EC 1.1.1.100
   3-oxo-cis-dodec-5-enoyl-[acyl-carrier protein] + H+ + NADPH → (R)-3-hydroxy-cis-dodec-5-enoyl-[acyl-carrier protein] + NADP+  (cytosol)
   Genes: NZ_CP068170_1_2133 or NZ_CP068170_1_2195 or NZ_CP068170_1_912

54. 3-hydroxyacyl-[acyl-carrier-protein] dehydratase (n-C12:1) (3HAD121), EC 4.2.1.61
   (R)-3-hydroxy-cis-dodec-5-enoyl-[acyl-carrier protein] → H2O + Trans-3-cis-5-dodecenoyl-[acyl-carrier protein]  (cytosol)
   Genes: NZ_CP068170_1_2193

55. Enoyl-[acyl-carrier-protein] reductase (NADH) (n-C12:1) (EAR121x), EC 1.3.1.9
   H+ + NADH + Trans-3-cis-5-dodecenoyl-[acyl-carrier protein] → Cis-dodec-5-enoyl-[acyl-carrier protein] (n-C12:1) + NAD+  (cytosol)
   Genes: NZ_CP068170_1_2198

56. 3-oxoacyl-[acyl-carrier-protein] synthase (n-C14:1) (3OAS141), EC 2.3.1.41
   Cis-dodec-5-enoyl-[acyl-carrier protein] (n-C12:1) + H+ + Malonyl-[acyl-carrier protein] → 3-oxo-cis-myristol-7-eoyl-[acyl-carrier protein] + Acyl carrier protein + CO2  (cytosol)
   Genes: NZ_CP068170_1_2194

57. 3-oxoacyl-[acyl-carrier-protein] reductase (n-C14:1) (3OAR141), EC 1.1.1.100
   3-oxo-cis-myristol-7-eoyl-[acyl-carrier protein] + H+ + NADPH → (R)-3-hydroxy-cis-myristol-7-eoyl-[acyl-carrier protein] + NADP+  (cytosol)
   Genes: NZ_CP068170_1_2133 or NZ_CP068170_1_2195 or NZ_CP068170_1_912

58. 3-hydroxyacyl-[acyl-carrier-protein] dehydratase (n-C14:1) (3HAD141), EC 4.2.1.61
   (R)-3-hydroxy-cis-myristol-7-eoyl-[acyl-carrier protein] → H2O + Trans-3-cis-7-myristoleoyl-[acyl-carrier protein]  (cytosol)
   Genes: NZ_CP068170_1_2193

59. Enoyl-[acyl-carrier-protein] reductase (NADH) (n-C14:1) (EAR141x), EC 1.3.1.9
   H+ + NADH + Trans-3-cis-7-myristoleoyl-[acyl-carrier protein] → NAD+ + Cis-tetradec-7-enoyl-[acyl-carrier protein] (n-C14:1)  (cytosol)
   Genes: NZ_CP068170_1_2198

60. D-alanine-D-alanine ligase (reversible) (ALAALAr), EC 6.3.2.4
   2 D-Alanine + ATP ⇌ ADP + D-Alanyl-D-alanine + H+ + Phosphate  (cytosol)
   Genes: NZ_CP068170_1_2121 or NZ_CP068170_1_226 or NZ_CP068170_1_2973

61. UDP-N-acetylmuramoyl-L-alanyl-D-glutamyl-meso-2,6-diaminopimeloyl-D-alanyl-D-alanine synthetase (UGMDDS), EC 6.3.2.10
   D-Alanyl-D-alanine + ATP + UDP-N-acetylmuramoyl-L-alanyl-D-gamma-glutamyl-meso-2,6-diaminopimelate → ADP + H+ + Phosphate + UDP-N-acetylmuramoyl-L-alanyl-D-glutamyl-meso-2,6-diaminopimeloyl-D-alanyl-D-alanine  (cytosol)
   Genes: NZ_CP068170_1_2972

62. Phospho-N-acetylmuramoyl-pentapeptide-transferase (meso-2,6-diaminopimelate) (PAPPT3), EC 2.7.8.13
   Undecaprenyl phosphate + UDP-N-acetylmuramoyl-L-alanyl-D-glutamyl-meso-2,6-diaminopimeloyl-D-alanyl-D-alanine → Undecaprenyl-diphospho-N-acetylmuramoyl-L-alanyl-D-glutamyl-meso-2,6-diaminopimeloyl-D-alanyl-D-alanine + UMP  (cytosol)
   Genes: NZ_CP068170_1_525

63. UDP-N-acetylglucosamine-N-acetylmuramyl-(pentapeptide)pyrophosphoryl-undecaprenol N-acetylglucosamine transferase (UAGPT3), EC 2.4.1.227
   UDP-N-acetyl-D-glucosamine + Undecaprenyl-diphospho-N-acetylmuramoyl-L-alanyl-D-glutamyl-meso-2,6-diaminopimeloyl-D-alanyl-D-alanine → H+ + Undecaprenyl-diphospho-N-acetylmuramoyl-(N-acetylglucosamine)-L-ala-D-glu-meso-2,6-diaminopimeloyl-D-ala-D-ala + UDP  (cytosol)
   Genes: NZ_CP068170_1_532

64. PBP substrate translocator (UAAGMDt)
   Undecaprenyl-diphospho-N-acetylmuramoyl-(N-acetylglucosamine)-L-ala-D-glu-meso-2,6-diaminopimeloyl-D-ala-D-ala [cytosol] ⇌ Undecaprenyl-diphospho-N-acetylmuramoyl-(N-acetylglucosamine)-L-ala-D-glu-meso-2,6-diaminopimeloyl-D-ala-D-ala [extracellular space]

65. Fatty-acid-CoA ligase (tetradecenoate transport via vectoral Co-A coupling) (FACOAL141t2pp)
   ATP [cytosol] + CoA [cytosol] + H+ [periplasm] + Tetradecenoate (n-C14:1) [periplasm] → AMP [cytosol] + H+ [cytosol] + Diphosphate [cytosol] + Tetradecenoyl-CoA (n-C14:1CoA) [cytosol]

66. Fatty-acid-CoA thioesterase (tetradecenoate) (FACOAE141)
   H2O + Tetradecenoyl-CoA (n-C14:1CoA) → CoA + H+ + Tetradecenoate (n-C14:1)  (cytosol)

67. Fatty-acid-CoA ligase (hexadecenoate transport via vectoral Co-A coupling) (FACOAL161t2pp)
   ATP [cytosol] + CoA [cytosol] + H+ [periplasm] + Hexadecenoate (n-C16:1) [periplasm] → AMP [cytosol] + H+ [cytosol] + Hexadecenoyl-CoA (n-C16:1CoA) [cytosol] + Diphosphate [cytosol]

68. Fatty-acid-CoA thioesterase (hexadecenoate) (FACOAE161)
   H2O + Hexadecenoyl-CoA (n-C16:1CoA) → CoA + H+ + Hexadecenoate (n-C16:1)  (cytosol)

69. Glucosamine-1-phosphate N-acetyltransferase (G1PACT), EC 2.3.1.157
   Acetyl-CoA + D-Glucosamine 1-phosphate → N-Acetyl-D-glucosamine 1-phosphate + CoA + H+  (cytosol)
   Genes: NZ_CP068170_1_2465

70. UDP-N-acetylglucosamine diphosphorylase (UAGDP), EC 2.7.7.23
   N-Acetyl-D-glucosamine 1-phosphate + H+ + UTP → Diphosphate + UDP-N-acetyl-D-glucosamine  (cytosol)
   Genes: NZ_CP068170_1_2465

71. UDP-N-acetylglucosamine 1-carboxyvinyltransferase (UAGCVT), EC 2.5.1.7
   Phosphoenolpyruvate + UDP-N-acetyl-D-glucosamine → Phosphate + UDP-N-acetyl-3-O-(1-carboxyvinyl)-D-glucosamine  (cytosol)
   Genes: NZ_CP068170_1_2309 or NZ_CP068170_1_2565

72. UDP-N-acetylenolpyruvoylglucosamine reductase (UAPGR), EC 1.3.1.98
   H+ + NADPH + UDP-N-acetyl-3-O-(1-carboxyvinyl)-D-glucosamine → NADP+ + UDP-N-acetylmuramate  (cytosol)
   Genes: NZ_CP068170_1_533

73. UDP-N-acetylmuramoyl-L-alanine synthetase (UAMAS), EC 6.3.2.8
   L-Alanine + ATP + UDP-N-acetylmuramate → ADP + H+ + Phosphate + UDP-N-acetylmuramoyl-L-alanine  (cytosol)
   Genes: NZ_CP068170_1_1157

74. UDP-N-acetylmuramoyl-L-alanyl-D-glutamate synthetase (UAMAGS), EC 6.3.2.9
   ATP + D-Glutamate + UDP-N-acetylmuramoyl-L-alanine → ADP + H+ + Phosphate + UDP-N-acetylmuramoyl-L-alanyl-D-glutamate  (cytosol)
   Genes: NZ_CP068170_1_526

75. UDP-N-acetylmuramoyl-L-alanyl-D-glutamyl-meso-2,6-diaminopimelate synthetase (UAAGDS), EC 6.3.2.13
   Meso-2,6-Diaminoheptanedioate + ATP + UDP-N-acetylmuramoyl-L-alanyl-D-glutamate → ADP + H+ + Phosphate + UDP-N-acetylmuramoyl-L-alanyl-D-gamma-glutamyl-meso-2,6-diaminopimelate  (cytosol)
   Genes: NZ_CP068170_1_605

76. Alpha-D-glucose cytidylyltransferase (G1PCTYT), EC 2.7.7.33
   CTP + D-Glucose 1-phosphate + H+ ⇌ Diphosphate + CDP-glucose  (cytosol)

77. CDP glucose 4 6 dehydratase (CDPGLC46DH), EC 4.2.1.45
   CDP-glucose → H2O + CDP-4-dehydro-6-deoxy-D-glucose  (cytosol)

78. CDP 4 dehydro 6 deoxyglucose reductase (CDP4D6DGLCRx)
   H+ + NADH + CDP-4-dehydro-6-deoxy-D-glucose → H2O + NAD+ + CDP-4-dehydro-3-6-dideoxy-D-glucose  (cytosol)

79. CDP abequose synthase (CDPABEQS)
   H+ + NADH + CDP-4-dehydro-3-6-dideoxy-D-glucose → NAD+ + CDP-abequose  (cytosol)

80. Glucose-1-phosphate thymidylyltransferase (G1PTT), EC 2.7.7.24
   DTTP + D-Glucose 1-phosphate + H+ → DTDPglucose + Diphosphate  (cytosol)
   Genes: NZ_CP068170_1_2615

81. DTDPglucose 4,6-dehydratase (TDPGDH), EC 4.2.1.46
   DTDPglucose → DTDP-4-dehydro-6-deoxy-D-glucose + H2O  (cytosol)
   Genes: NZ_CP068170_1_1814 or NZ_CP068170_1_2617

82. DTDP-4-dehydrorhamnose 3,5-epimerase (TDPDRE), EC 5.1.3.13
   DTDP-4-dehydro-6-deoxy-D-glucose → DTDP-4-dehydro-6-deoxy-L-mannose  (cytosol)
   Genes: NZ_CP068170_1_2616

83. DTDP-4-dehydrorhamnose reductase (TDPDRR), EC 1.1.1.133
   DTDP-4-dehydro-6-deoxy-L-mannose + H+ + NADPH → DTDP-L-rhamnose + NADP+  (cytosol)
   Genes: NZ_CP068170_1_2571 or NZ_CP068170_1_489

84. UTP-glucose-1-phosphate uridylyltransferase (irreversible) (GALUi), EC 2.7.7.9
   D-Glucose 1-phosphate + H+ + UTP → Diphosphate + UDPglucose  (cytosol)
   Genes: NZ_CP068170_1_1300 or NZ_CP068170_1_286 or NZ_CP068170_1_475

85. UDPglucose 6-dehydrogenase (UDPGD), EC 1.1.1.22
   H2O + 2 NAD+ + UDPglucose → 3 H+ + 2 NADH + UDP-D-glucuronate  (cytosol)
   Genes: NZ_CP068170_1_469 or NZ_CP068170_1_93

86. Glutamine-fructose-6-phosphate transaminase (GF6PTA), EC 2.6.1.16
   D-Fructose 6-phosphate + L-Glutamine → D-Glucosamine 6-phosphate + L-Glutamate  (cytosol)
   Genes: NZ_CP068170_1_1396 or NZ_CP068170_1_3269

87. Phosphoglucosamine mutase (PGAMT), EC 5.4.2.10
   D-Glucosamine 1-phosphate ⇌ D-Glucosamine 6-phosphate  (cytosol)
   Genes: NZ_CP068170_1_3080

88. Glutamate racemase (GLUR), EC 5.1.1.3
   D-Glutamate ⇌ L-Glutamate  (cytosol)
   Genes: NZ_CP068170_1_1179 or NZ_CP068170_1_625

89. Mannose-1-phosphate guanylyltransferase (GDP) (MAN1PT2), EC 2.7.7.22
   GDP + H+ + D-Mannose 1-phosphate → GDP-D-mannose + Phosphate  (cytosol)
   Genes: NZ_CP068170_1_2584

90. Murein D,D-carboxypeptidase (murein5px4p) (periplasm) (MDDCP1ex), EC 3.4.16.4
   H2O + Two disacharide linked murein units, pentapeptide crosslinked tetrapeptide (A2pm->D-ala) (middle of chain) → D-Alanine + Two disacharide linked murein units, tetrapeptide corsslinked tetrapeptide (A2pm->D-ala) (middle of chain)  (extracellular space)
   Genes: NZ_CP068170_1_478 or NZ_CP068170_1_547

91. Murein D,D-carboxypeptidase (murein5px4px4p) (periplasm) (MDDCP2ex), EC 3.4.16.4
   H2O + Three disacharide linked murein units (pentapeptide crosslinked tetrapeptide (A2pm->D-ala) tetrapeptide corsslinked tetrapeptide (A2pm->D-ala)) (middle of chain) → D-Alanine + Three disacharide linked murein units (tetrapeptide crosslinked tetrapeptide (A2pm->D-ala) & tetrapeptide corsslinked tetrapeptide (A2pm->D-ala)) (middle of chain)  (extracellular space)
   Genes: NZ_CP068170_1_478 or NZ_CP068170_1_547

92. Murein D,D-carboxypeptidase (murein5p5p) (periplasm) (MDDCP3ex), EC 3.4.16.4
   H2O + Two linked disacharide pentapeptide murein units (uncrosslinked, middle of chain) → D-Alanine + Two linked disacharide pentapeptide and tetrapeptide murein units (uncrosslinked, middle of chain)  (extracellular space)
   Genes: NZ_CP068170_1_478 or NZ_CP068170_1_547

93. Murein D,D-carboxypeptidase (murein5p4p) (periplasm) (MDDCP4ex), EC 3.4.16.4
   H2O + Two linked disacharide pentapeptide and tetrapeptide murein units (uncrosslinked, middle of chain) → D-Alanine + Two linked disacharide tetrapeptide murein units (uncrosslinked, middle of chain)  (extracellular space)
   Genes: NZ_CP068170_1_478 or NZ_CP068170_1_547

94. Murein D,D-carboxypeptidase (murein5p3p) (periplasm) (MDDCP5ex), EC 3.4.16.4
   H2O + Two linked disacharide pentapeptide and tripeptide murein units (uncrosslinked, middle of chain) → D-Alanine + Two linked disacharide tetrapeptide and tripeptide murein units (uncrosslinked, middle of chain)  (extracellular space)
   Genes: NZ_CP068170_1_478 or NZ_CP068170_1_547

95. O-antigen Acetyl-Transferase (OACT)
   Acetyl-CoA + Undecaprenyl diphosphate galactose-rhamnose-mannose-abequose → CoA + Undecaprenyl diphosphate galactose-rhamnose-mannose-abequose-acetyl  (cytosol)

96. Undecaprenyl-diphosphatase (UDCPDP)
   H2O + Undecaprenyl diphosphate → H+ + Phosphate + Undecaprenyl phosphate  (cytosol)
   Genes: NZ_CP068170_1_1955 or NZ_CP068170_1_598

97. Undecaprenyl phosphate 4-amino-4-deoxy L-arabinose synthase (UPLA4NT)
   Undecaprenyl phosphate + Uridine 5''-diphospho-{beta}-4-deoxy-4-amino-L-arabinose → Undecaprenyl phosphate-4-amino-4-deoxy-L-arabinose + UDP  (cytosol)
   Genes: NZ_CP068170_1_2406

98. Undecaprenyl-diphosphatase (periplasm) (UDCPDPex)
   H2O + Undecaprenyl diphosphate → H+ + Phosphate + Undecaprenyl phosphate  (extracellular space)
   Genes: NZ_CP068170_1_1955 or NZ_CP068170_1_598